AGORA2 Streptococcus mutans TCI 96: Unassigned
Organism: Streptococcus mutans TCI 96
4 reactions and 9 genes.

reaction | equation | compartment | EC | gene rule | PMID
Oxaloacetate Decarboxylase | H+ + Oxaloacetate -> CO2 + Pyruvate | cytosol | 1.1.1.38, 1.1.1.40, 4.1.1.-, 4.1.1.3 | K5M_RS0104425 or K5M_RS0104390 or K5M_RS0104395 or (WP_002277988.1 or K5M_RS0103995) | -
ATP:(R)-Glycerate 3-Phosphotransferase Ec:2.7.1.31 | ATP + D-glycerate -> 3-Phospho-D-glycerate + ADP + H+ | cytosol | 2.7.1.31 | (K5M_RS0105405 or I6L88_RS03255 [WP_002268282.1]) or K5M_RS0104075 | -
Isocitrate:NADP+ Oxidoreductase (Decarboxylating) Ec:1.1.1.42 | Isocitrate + NADP+ <-> oxalatosuccinate(3-) + H+ + NADPH | cytosol | 1.1.1.42 | K5M_RS0102850 | -
Oxalosuccinate:NADP+ Oxidoreductase (Decarboxylating) Ec:1.1.1.42 | oxalatosuccinate(3-) + H+ -> 2-Oxoglutarate + CO2 | cytosol | 1.1.1.42 | K5M_RS0102850 | -

Genes: K5M_RS0104425, K5M_RS0104390, K5M_RS0104395, WP_002277988.1, K5M_RS0103995, K5M_RS0102850, K5M_RS0105405, I6L88_RS03255, K5M_RS0104075